Flagellar assembly - Vibrio sp. HB236076
KEGG pathway vih02040
Organism: Vibrio sp. HB236076 (Prokaryotes > Bacteria > other Gammaproteobacteria > Vibrio)
The steps and any description are KEGG's general ones. This genome's genes are matched to them by orthology.
Only part of this genome's gene assignments is listed here.
Class: Cellular Processes > Cell motility

## Genes
flgB (AB0763_09675): flagellar basal-body rod protein FlgB [K02387]
flgC (AB0763_09670): flagellar basal-body rod protein FlgC [K02388]
flgD (AB0763_09665): flagellar basal-body rod modification protein FlgD [K02389]
flgE (AB0763_09660): flagellar hook protein FlgE [K02390]
flgF (AB0763_09655): flagellar basal-body rod protein FlgF [K02391]
flgG (AB0763_09650): flagellar basal-body rod protein FlgG [K02392]
flgH (AB0763_09645): flagellar L-ring protein FlgH [K02393]
flgJ (AB0763_09635): peptidoglycan hydrolase FlgJ [K02395]
flgK (AB0763_09630): flagellar hook-associated protein 1 [K02396]
flgL (AB0763_09625): flagellar hook-associated protein 3 FlgL [K02397]
flgM (AB0763_09695): negative regulator of flagellin synthesis FlgM [K02398]
flgN (AB0763_09700): flagellar biosynthesis protein FlgN [K02399]
flhA (AB0763_04685): flagellar biosynthesis protein FlhA [K02400]
flhB (AB0763_04680): flagellar biosynthesis protein FlhB [K02401]
AB0763_04700: RNA polymerase sigma factor FliA [K02405]
fliD (AB0763_04580): flagellar hook-associated protein 2 [K02407]
fliE (AB0763_04610): flagellar hook-basal body complex protein FliE [K02408]
fliF (AB0763_04615): flagellar M-ring protein FliF [K02409]
fliG (AB0763_04620): flagellar motor switch protein FliG [K02410]
fliH (AB0763_04625): flagellar assembly protein FliH [K02411]
fliI (AB0763_04630): flagellum-specific ATP synthase [K02412; EC 7.4.2.8]
fliJ (AB0763_04635): flagellar protein FliJ [K02413]
fliM (AB0763_04650): flagellar motor switch protein FliM [K02416]
fliN (AB0763_04655): flagellar motor switch protein FliN [K02417]
fliO (AB0763_04660): flagellar protein FliO/FliZ [K02418]
fliP (AB0763_04665): flagellar biosynthesis protein FliP [K02419]
fliQ (AB0763_04670): flagellar biosynthesis protein FliQ [K02420]
fliR (AB0763_04675): flagellar biosynthesis protein FliR [K02421]
fliS (AB0763_04590): flagellar secretion chaperone FliS [K02422]
pomA (AB0763_10155): chemotaxis protein MotA [K02556]
rpoD (AB0763_03225): RNA polymerase primary sigma factor [K03086]
flgP (AB0763_09705): outer membrane protein FlgP [K09860]
AB0763_04605: sigma-54-dependent transcriptional regulator [K10943]
